Pathway: Degradation of aromatic compounds - Mycobacterium burgundiense
KEGG pathway mbug01220
Organism: Mycobacterium burgundiense (Prokaryotes > Bacteria > Actinomycetota > Mycolicibacterium)
Projected from a reference pathway through KEGG orthologs, so not all of it need apply to this organism.
Only part of this genome's gene assignments is listed here.
Class: Pathway map

Microorganisms are known to be capable of degrading diverse chemical substances including man-made chemicals in the environment that are mostly aromatic compounds. This diagram illustrates combination patterns of reaction modules for biodegradation of aromatic compounds, consisting of three main types of ring dihydroxylation modules, followed by meta- or ortho-cleavage modules, together with an optional preprocessing module for converting methyl group to carboxyl group on the aromatic ring.

Trans-cinnamate degradation, trans-cinnamate => acetyl-CoA (module M00545, complete in this genome):
1) trans-Cinnamate => cis-3-(3-Carboxyethenyl)-3,5-cyclohexadiene-1,2-diol. trans-Cinnamate + Oxygen + NADH + H+ <=> cis-3-(3-Carboxyethenyl)-3,5-cyclohexadiene-1,2-diol + NAD+ (R06783, EC 1.14.12.19). Catalysed by 3-phenylpropionate/trans-cinnamate dioxygenase ferredoxin reductase component: MU0053_002377, MU0053_005098.
2) cis-3-(3-Carboxyethenyl)-3,5-cyclohexadiene-1,2-diol => trans-2,3-Dihydroxycinnamate. Reaction R06785.
3) From the substrate of step 1: trans-Cinnamate => trans-3-Hydroxycinnamate. Reaction R06781.
4) trans-3-Hydroxycinnamate => trans-2,3-Dihydroxycinnamate. trans-3-Hydroxycinnamate + Oxygen + NADH + H+ <=> trans-2,3-Dihydroxycinnamate + H2O + NAD+ (R06787, EC 1.14.13.127). Catalysed by 3-(3-hydroxy-phenyl)propionate hydroxylase: MU0053_001494.
5) trans-2,3-Dihydroxycinnamate => 2-Hydroxy-6-ketononatrienedioate. trans-2,3-Dihydroxycinnamate + Oxygen <=> 2-Hydroxy-6-ketononatrienedioate (R06788, EC 1.13.11.16). Catalysed by 2,3-dihydroxyphenylpropionate 1,2-dioxygenase: MU0053_001495.
6) 2-Hydroxy-6-ketononatrienedioate => 2-Hydroxy-2,4-pentadienoate. 2-Hydroxy-6-ketononatrienedioate + H2O <=> 2-Hydroxy-2,4-pentadienoate + Fumarate (R06789, EC 3.7.1.14). Catalysed by 2-hydroxy-6-oxonona-2,4-dienedioate hydrolase: MU0053_001493.
7) 2-Hydroxy-2,4-pentadienoate => 4-Hydroxy-2-oxopentanoate. 2-Hydroxy-2,4-pentadienoate + H2O <=> 4-Hydroxy-2-oxopentanoate (R02601, EC 4.2.1.80). Catalysed by 2-keto-4-pentenoate hydratase: MU0053_000432.
8) 4-Hydroxy-2-oxopentanoate => Acetaldehyde. Acetaldehyde + Pyruvate <=> 4-Hydroxy-2-oxopentanoate (R00750, EC 4.1.3.39). Catalysed by 4-hydroxy 2-oxovalerate aldolase: dmpG (MU0053_000434).
9) Acetaldehyde => Acetyl-CoA. Acetaldehyde + CoA + NAD+ <=> Acetyl-CoA + NADH + H+ (R00228, EC 1.2.1.10). Catalysed by acetaldehyde dehydrogenase: MU0053_000433.

Catechol ortho-cleavage, catechol => 3-oxoadipate (module M00568, partly present):
1) Catechol => cis,cis-Muconate. Catechol + Oxygen <=> cis,cis-Muconate (R00817, EC 1.13.11.1). Catalysed by catechol 1,2-dioxygenase: catA (MU0053_003517).
2) cis,cis-Muconate => (S)-5-Oxo-2,5-dihydrofuran-2-acetate. Reaction R06989.
3) (S)-5-Oxo-2,5-dihydrofuran-2-acetate <=> 2-Oxo-2,3-dihydrofuran-5-acetate (R06990, EC 5.3.3.4). Catalysed by muconolactone D-isomerase: catC (MU0053_003516).
4) 2-Oxo-2,3-dihydrofuran-5-acetate => 3-Oxoadipate. 2-Oxo-2,3-dihydrofuran-5-acetate + H2O <=> 3-Oxoadipate (R02991, EC 3.1.1.24). Catalysed by 3-oxoadipate enol-lactonase: pcaD (MU0053_003527); 3-oxoadipate enol-lactonase / 4-carboxymuconolactone decarboxylase: pcaC (MU0053_005111).

Further reactions:
  4-Methylbenzyl alcohol => p-Tolualdehyde. 4-Methylbenzyl alcohol + NAD+ <=> p-Tolualdehyde + NADH + H+ (R05282, EC 1.1.1.90). Catalysed by aryl-alcohol dehydrogenase: MU0053_002652.
  2-Methylbenzyl alcohol => 2-Methylbenzaldehyde. 2-Methylbenzyl alcohol + NAD+ <=> 2-Methylbenzaldehyde + NADH + H+ (R05348, EC 1.1.1.90). Catalysed by aryl-alcohol dehydrogenase: MU0053_002652.
  3-Methylbenzyl alcohol => 3-Methylbenzaldehyde. 3-Methylbenzyl alcohol + NAD+ <=> 3-Methylbenzaldehyde + NADH + H+ (R05347, EC 1.1.1.90). Catalysed by aryl-alcohol dehydrogenase: MU0053_002652.
  cis-2,3-Dihydro-2,3-dihydroxybiphenyl => Biphenyl-2,3-diol. cis-2,3-Dihydro-2,3-dihydroxybiphenyl + NAD+ <=> Biphenyl-2,3-diol + NADH + H+ (R05239, EC 1.3.1.56). Catalysed by cis-2,3-dihydrobiphenyl-2,3-diol dehydrogenase: MU0053_004388.
  cis-2,3-Dihydro-2,3-dihydroxy-4'-chlorobiphenyl => 2,3-Dihydroxy-4'-chlorobiphenyl. cis-2,3-Dihydro-2,3-dihydroxy-4'-chlorobiphenyl + NAD+ <=> 2,3-Dihydroxy-4'-chlorobiphenyl + NADH + H+ (R05241, EC 1.3.1.56). Catalysed by cis-2,3-dihydrobiphenyl-2,3-diol dehydrogenase: MU0053_004388.
  Benzoate => (1R,6S)-1,6-Dihydroxycyclohexa-2,4-diene-1-carboxylate. Benzoate + NADH + H+ + Oxygen <=> (1R,6S)-1,6-Dihydroxycyclohexa-2,4-diene-1-carboxylate + NAD+ (R05621, EC 1.14.12.10). Catalysed by benzoate/toluate 1,2-dioxygenase subunit alpha: benA (MU0053_003520); benzoate/toluate 1,2-dioxygenase subunit beta: benB (MU0053_003521).
  Toluate => cis-1,2-Dihydroxy-4-methylcyclohexa-3,5-diene-1-carboxylate. Toluate + Oxygen + NADH + H+ <=> cis-1,2-Dihydroxy-4-methylcyclohexa-3,5-diene-1-carboxylate + NAD+ (R05290, EC 1.14.12.-). Catalysed by benzoate/toluate 1,2-dioxygenase subunit alpha: benA; benzoate/toluate 1,2-dioxygenase subunit beta: benB.
  o-Toluate => 1,2-Dihydroxy-6-methylcyclohexa-3,5-dienecarboxylate. o-Toluate + Oxygen + NADH + H+ <=> 1,2-Dihydroxy-6-methylcyclohexa-3,5-dienecarboxylate + NAD+ (R05428, EC 1.14.12.-). Catalysed by benzoate/toluate 1,2-dioxygenase subunit alpha: benA; benzoate/toluate 1,2-dioxygenase subunit beta: benB.
  m-Methylbenzoate => 1,6-Dihydroxy-5-methylcyclohexa-2,4-dienecarboxylate. m-Methylbenzoate + NADH + Oxygen + H+ <=> 1,6-Dihydroxy-5-methylcyclohexa-2,4-dienecarboxylate + NAD+ (R05665, EC 1.14.12.-). Catalysed by benzoate/toluate 1,2-dioxygenase subunit alpha: benA; benzoate/toluate 1,2-dioxygenase subunit beta: benB.
  Benzyl alcohol => Benzaldehyde. Benzyl alcohol + NAD+ <=> Benzaldehyde + NADH + H+ (R01763, EC 1.1.1.90). Catalysed by aryl-alcohol dehydrogenase: MU0053_002652.
  2-Hydroxycyclohexane-1-carbonyl-CoA => 2-Oxocyclohexane-1-carbonyl-CoA. 2-Hydroxycyclohexane-1-carbonyl-CoA + NAD+ <=> 2-Oxocyclohexane-1-carbonyl-CoA + NADH + H+ (R05582, EC 1.1.1.-). Catalysed by 2-hydroxycyclohexanecarboxyl-CoA dehydrogenase: MU0053_001312, MU0053_004886.
  Succinate + 2-Hydroxy-2,4-pentadienoate => 2-Hydroxy-6-oxonona-2,4-diene-1,9-dioate. 2-Hydroxy-2,4-pentadienoate + Succinate <=> 2-Hydroxy-6-oxonona-2,4-diene-1,9-dioate + H2O (R02603, EC 3.7.1.14). Catalysed by 2-hydroxy-6-oxonona-2,4-dienedioate hydrolase: MU0053_001493.
  4-Methylcatechol => 3-Methyl-cis,cis-hexadienedioate. 4-Methylcatechol + Oxygen <=> 3-Methyl-cis,cis-hexadienedioate (R05299, EC 1.13.11.1). Catalysed by catechol 1,2-dioxygenase: catA.
  Toluate => cis-1,2-Dihydroxy-4-methylcyclohexa-3,5-diene-1-carboxylate. Toluate + Oxygen + NADPH + H+ <=> cis-1,2-Dihydroxy-4-methylcyclohexa-3,5-diene-1-carboxylate + NADP+ (R05291, EC 1.14.12.-). Catalysed by benzoate/toluate 1,2-dioxygenase subunit alpha: benA; benzoate/toluate 1,2-dioxygenase subunit beta: benB.
  3,4-Dihydroxybenzoate => 3-Carboxy-cis,cis-muconate. 3,4-Dihydroxybenzoate + Oxygen <=> 3-Carboxy-cis,cis-muconate (R01631, EC 1.13.11.3). Catalysed by protocatechuate 3,4-dioxygenase, alpha subunit: pcaG (MU0053_000662), pcaG (MU0053_005089), pcaG (MU0053_005113); protocatechuate 3,4-dioxygenase, beta subunit: pcaH (MU0053_000663), pcaH (MU0053_005088), pcaH (MU0053_005114).
  3-Carboxy-cis,cis-muconate => 2-Carboxy-2,5-dihydro-5-oxofuran-2-acetate. 2-Carboxy-2,5-dihydro-5-oxofuran-2-acetate <=> 3-Carboxy-cis,cis-muconate (R03307, EC 5.5.1.2). Catalysed by 3-carboxy-cis,cis-muconate cycloisomerase: MU0053_000661.
  2-Carboxy-2,5-dihydro-5-oxofuran-2-acetate => 2-Oxo-2,3-dihydrofuran-5-acetate. 2-Carboxy-2,5-dihydro-5-oxofuran-2-acetate <=> 2-Oxo-2,3-dihydrofuran-5-acetate + CO2 (R03470, EC 4.1.1.44). Catalysed by 4-carboxymuconolactone decarboxylase: MU0053_000321, MU0053_000514, pcaC (MU0053_000660), MU0053_001414, MU0053_004286; 3-oxoadipate enol-lactonase / 4-carboxymuconolactone decarboxylase: pcaC.
  Benzoate => (1R,6S)-1,6-Dihydroxycyclohexa-2,4-diene-1-carboxylate. Benzoate + NADPH + H+ + Oxygen <=> (1R,6S)-1,6-Dihydroxycyclohexa-2,4-diene-1-carboxylate + NADP+ (R05622, EC 1.14.12.10). Catalysed by benzoate/toluate 1,2-dioxygenase subunit alpha: benA; benzoate/toluate 1,2-dioxygenase subunit beta: benB.
  Cyclohexanone => epsilon-Caprolactone. Cyclohexanone + Oxygen + NADPH + H+ <=> epsilon-Caprolactone + NADP+ + H2O (R02231, EC 1.14.13.22). Catalysed by cyclohexanone monooxygenase: MU0053_004632.
  epsilon-Caprolactone => 6-Hydroxyhexanoic acid. epsilon-Caprolactone + H2O <=> 6-Hydroxyhexanoic acid (R03751, EC 3.1.1.17). Catalysed by gluconolactonase: MU0053_001368.
  3,4-Dihydroxy-9,10-secoandrosta-1,3,5(10)-triene-9,17-dione => 3-Hydroxy-5,9,17-trioxo-4,5:9,10-disecoandrosta-1(10),2-dien-4-oate. 3,4-Dihydroxy-9,10-secoandrosta-1,3,5(10)-triene-9,17-dione + Oxygen <=> 3-Hydroxy-5,9,17-trioxo-4,5:9,10-disecoandrosta-1(10),2-dien-4-oate (R04597, EC 1.13.11.25). Catalysed by 3,4-dihydroxy-9,10-secoandrosta-1,3,5(10)-triene-9,17-dione 4,5-dioxygenase: MU0053_000395, bphC (MU0053_004905).
  3-Hydroxy-5,9,17-trioxo-4,5:9,10-disecoandrosta-1(10),2-dien-4-oate => 3-[(3aS,4S,7aS)-7a-Methyl-1,5-dioxo-octahydro-1H-inden-4-yl]propanoate. 3-Hydroxy-5,9,17-trioxo-4,5:9,10-disecoandrosta-1(10),2-dien-4-oate + H2O <=> 3-[(3aS,4S,7aS)-7a-Methyl-1,5-dioxo-octahydro-1H-inden-4-yl]propanoate + (2Z,4Z)-2-Hydroxyhexa-2,4-dienoate (R09883, EC 3.7.1.17). Catalysed by 4,5:9,10-diseco-3-hydroxy-5,9,17-trioxoandrosta-1(10),2-diene-4-oate hydrolase: MU0053_000394.
  (+)-cis-3,4-Dihydrophenanthrene-3,4-diol => Phenanthrene-3,4-diol. (+)-cis-3,4-Dihydrophenanthrene-3,4-diol + NAD+ <=> Phenanthrene-3,4-diol + NADH + H+ (R04151, EC 1.3.1.49). Catalysed by cis-3,4-dihydrophenanthrene-3,4-diol dehydrogenase: hcaB (MU0053_005107).
  3-(3-Hydroxyphenyl)propanoic acid => 3-(2,3-Dihydroxyphenyl)propanoate. 3-(3-Hydroxyphenyl)propanoic acid + Oxygen + NADH + H+ <=> 3-(2,3-Dihydroxyphenyl)propanoate + H2O + NAD+ (R06786, EC 1.14.13.127). Catalysed by 3-(3-hydroxy-phenyl)propionate hydroxylase: MU0053_001494.
  3-(2,3-Dihydroxyphenyl)propanoate => 2-Hydroxy-6-oxonona-2,4-diene-1,9-dioate. 3-(2,3-Dihydroxyphenyl)propanoate + Oxygen <=> 2-Hydroxy-6-oxonona-2,4-diene-1,9-dioate (R04376, EC 1.13.11.16). Catalysed by 2,3-dihydroxyphenylpropionate 1,2-dioxygenase: MU0053_001495.
  Phenylpropanoate => cis-3-(Carboxy-ethyl)-3,5-cyclo-hexadiene-1,2-diol. Phenylpropanoate + Oxygen + NADH + H+ <=> cis-3-(Carboxy-ethyl)-3,5-cyclo-hexadiene-1,2-diol + NAD+ (R06782, EC 1.14.12.19). Catalysed by 3-phenylpropionate/trans-cinnamate dioxygenase ferredoxin reductase component: MU0053_002377, MU0053_005098.
  1-Hydroxymethylnaphthalene => 1-Naphthaldehyde. 1-Hydroxymethylnaphthalene + NAD+ <=> 1-Naphthaldehyde + NADH + H+ (R06917, EC 1.1.1.1). Catalysed by S-(hydroxymethyl)glutathione dehydrogenase / alcohol dehydrogenase: MU0053_000504, MU0053_001662; alcohol dehydrogenase, propanol-preferring: MU0053_001826, MU0053_002371.
  (2-Naphthyl)methanol => 2-Naphthaldehyde. (2-Naphthyl)methanol + NAD+ <=> 2-Naphthaldehyde + NADH + H+ (R06927, EC 1.1.1.1). Catalysed by S-(hydroxymethyl)glutathione dehydrogenase / alcohol dehydrogenase: MU0053_000504, MU0053_001662; alcohol dehydrogenase, propanol-preferring: MU0053_001826, MU0053_002371.
  2-Fluorobenzoate => 6-Fluorocyclohexadiene-cis,cis-1,2-diol-1-carboxylate. 2-Fluorobenzoate + NADH + H+ + Oxygen <=> 6-Fluorocyclohexadiene-cis,cis-1,2-diol-1-carboxylate + NAD+ (R08101, EC 1.14.12.10). Catalysed by benzoate/toluate 1,2-dioxygenase subunit alpha: benA; benzoate/toluate 1,2-dioxygenase subunit beta: benB.
  3-Fluorobenzoate => 5-Fluorocyclohexadiene-cis,cis-1,2-diol-1-carboxylate. 3-Fluorobenzoate + NADH + H+ + Oxygen <=> 5-Fluorocyclohexadiene-cis,cis-1,2-diol-1-carboxylate + NAD+ (R08109, EC 1.14.12.10). Catalysed by benzoate/toluate 1,2-dioxygenase subunit alpha: benA; benzoate/toluate 1,2-dioxygenase subunit beta: benB.
  4-Fluorobenzoate => 4-Fluorocyclohexadiene-cis,cis-1,2-diol-1-carboxylate. 4-Fluorobenzoate + NADH + H+ + Oxygen <=> 4-Fluorocyclohexadiene-cis,cis-1,2-diol-1-carboxylate + NAD+ (R08110, EC 1.14.12.10). Catalysed by benzoate/toluate 1,2-dioxygenase subunit alpha: benA; benzoate/toluate 1,2-dioxygenase subunit beta: benB.

Modules complete in this genome:
  Trans-cinnamate degradation, trans-cinnamate => acetyl-CoA (M00545)
